S8_minglc_871_04-11-2021 (andreas-wagner-uzh/community-assembly-2022): Transport (part 1 of 3)
Organism: an organism or community that the file does not name
775 reactions.
The model file names no subsystems; reactions are grouped by the subsystem or pathway that their identifiers have in BiGG, VMH, KEGG or MetaCyc, so a group may be only a fragment of its pathway.

- 14glucan [extracellular space] → 14glucan [periplasm]. ijo1366_T_ECOLI_1392_14GLUCANtexi, no gene assigned.
- 14glucan [periplasm] + H2O [cytosol] + ATP [cytosol] → 14glucan [cytosol] + ADP [cytosol] + Phosphate [cytosol] + H+ [cytosol]. ijo1366_T_ECOLI_1393_14GLUCANabcpp, no gene assigned.
- sulfac [extracellular space] ⇌ sulfac [periplasm]. ijo1366_T_ECOLI_2034_SULFACtex, no gene assigned.
- H2O [cytosol] + ATP [cytosol] + sulfac [periplasm] → ADP [cytosol] + Phosphate [cytosol] + H+ [cytosol] + Sulfoacetate [cytosol]. ijo1366_T_ECOLI_1633_SULFACabcpp, no gene assigned.
- acolipa [periplasm] → acolipa [extracellular space]. ECOLI_1464_ACOLIPAtex_nottransport, no gene assigned.
- D-Malate [extracellular space] ⇌ D-Malate [periplasm]. ijo1366_T_ECOLI_1935_MALDtex, no gene assigned.
- 2 H+ [periplasm] + D-Malate [periplasm] → 2 H+ [cytosol] + mal-D [cytosol]. ijo1366_T_ECOLI_1367_MALDt2_2pp, no gene assigned.
- Glycerate [extracellular space] ⇌ Glycerate [periplasm]. ijo1366_T_ECOLI_1818_GLYCAtex, no gene assigned.
- H+ [periplasm] + Glycerate [periplasm] ⇌ H+ [cytosol] + glyc-R [cytosol]. ijo1366_T_ECOLI_1819_GLYCAt2rpp, no gene assigned.
- H2O [cytosol] + ATP [cytosol] + 4-(Trimethylammonio)but-2-enoate [periplasm] → ADP [cytosol] + Phosphate [cytosol] + H+ [cytosol] + 4-(Trimethylammonio)but-2-enoate [cytosol]. ijo1366_T_ECOLI_1544_CTBTabcpp, no gene assigned.
- H+ [periplasm] + 4-(Trimethylammonio)but-2-enoate [periplasm] ⇌ H+ [cytosol] + 4-(Trimethylammonio)but-2-enoate [cytosol]. ijo1366_T_ECOLI_1677_CTBTt2rpp, no gene assigned.
- H2O [cytosol] + ATP [cytosol] + 1,2-dioctadec-11-enoyl-sn-glycerol 3-phosphate [cytosol] → ADP [cytosol] + Phosphate [cytosol] + H+ [cytosol] + pa181 [periplasm]. ijo1366_T_ECOLI_1603_PA181abcpp, no gene assigned.
- dAMP [extracellular space] ⇌ dAMP [periplasm]. ijo1366_T_ECOLI_1693_DAMPtex, no gene assigned.
- 2,5-Diaminopentanoate [extracellular space] ⇌ 2,5-Diaminopentanoate [periplasm]. ijo1366_T_ECOLI_1997_ORNtex, no gene assigned.
- H2O [cytosol] + ATP [cytosol] + 2,5-Diaminopentanoate [periplasm] → ADP [cytosol] + Phosphate [cytosol] + H+ [cytosol] + orn [cytosol]. ijo1366_T_ECOLI_1596_ORNabcpp, no gene assigned.
- ptrc [periplasm] + orn [cytosol] ⇌ Putrescine [cytosol] + 2,5-Diaminopentanoate [periplasm]. ijo1366_T_ECOLI_1996_PTRCORNt7pp, no gene assigned.
- arg-L [periplasm] + orn [cytosol] ⇌ L-Arginine [cytosol] + 2,5-Diaminopentanoate [periplasm]. ijo1366_T_ECOLI_1510_ARGORNt7pp, no gene assigned.
- L-Arginine [cytosol] + H+ [periplasm] → arg-L [periplasm] + H+ [cytosol]. ijo1366_T_ECOLI_1507_ARGt3pp, no gene assigned.
- arg-L [extracellular space] ⇌ arg-L [periplasm]. ijo1366_T_ECOLI_1508_ARGtex, no gene assigned.
- H2O [cytosol] + ATP [cytosol] + arg-L [periplasm] → ADP [cytosol] + Phosphate [cytosol] + L-Arginine [cytosol] + H+ [cytosol]. ijo1366_T_ECOLI_1509_ARGabcpp, no gene assigned.
- arg-L [periplasm] + agm [cytosol] ⇌ L-Arginine [cytosol] + agm [periplasm]. ijo1366_T_ECOLI_1476_ARGAGMt7pp, no gene assigned.
- agm [extracellular space] ⇌ agm [periplasm]. ijo1366_T_ECOLI_1477_AGMtex, no gene assigned.
- Fumarate [extracellular space] ⇌ Fumarate [periplasm]. ijo1366_T_ECOLI_1763_FUMtex, no gene assigned.
- 2 H+ [periplasm] + Fumarate [periplasm] → 2 H+ [cytosol] + fum [cytosol]. ijo1366_T_ECOLI_1764_FUMt2_2pp, no gene assigned.
- Succinate [cytosol] + Fumarate [periplasm] ⇌ succ [periplasm] + fum [cytosol]. T_ECOLI_1766_SUCFUMtpp, no gene assigned.
- Succinate [extracellular space] ⇌ succ [periplasm]. ijo1366_T_ECOLI_2032_SUCCtex, no gene assigned.
- succ [periplasm] + 2 H+ [periplasm] → Succinate [cytosol] + 2 H+ [cytosol]. ijo1366_T_ECOLI_1373_SUCCt2_2pp, no gene assigned.
- Succinate [cytosol] + tartr-L [periplasm] ⇌ succ [periplasm] + tartr-L [cytosol]. ijo1366_T_ECOLI_2031_TARTRt7pp, no gene assigned.
- succ [periplasm] + 3 H+ [periplasm] → Succinate [cytosol] + 3 H+ [cytosol]. ijo1366_T_ECOLI_1377_SUCCt2_3pp, no gene assigned.
- Succinate [cytosol] + H+ [periplasm] → succ [periplasm] + H+ [cytosol]. ijo1366_T_ECOLI_1879_SUCCt3pp, no gene assigned.
- Succinate [cytosol] + cit [periplasm] → succ [periplasm] + Citrate [cytosol]. ijo1366_T_ECOLI_1658_CITt7pp, no gene assigned.
- H+ [periplasm] + Citrate [cytosol] → H+ [cytosol] + cit [periplasm]. Citrate transport out via proton antiport (periplasm), no gene assigned.
- cit [extracellular space] ⇌ cit [periplasm]. ijo1366_T_ECOLI_1657_CITtex, no gene assigned.
- 3 H+ [periplasm] + Fumarate [periplasm] → 3 H+ [cytosol] + fum [cytosol]. ijo1366_T_ECOLI_1765_FUMt2_3pp, no gene assigned.
- maltpt [extracellular space] → maltpt [periplasm]. ijo1366_T_ECOLI_1940_MALTPTtexi, no gene assigned.
- H2O [cytosol] + ATP [cytosol] + maltpt [periplasm] → ADP [cytosol] + Phosphate [cytosol] + H+ [cytosol] + Maltopentaose [cytosol]. ijo1366_T_ECOLI_1584_MALTPTabcpp, no gene assigned.
- 2agpe181 [periplasm] → 2-Acyl-sn-glycero-3-phosphoethanolamine (n-C18:1) [cytosol]. ijo1366_T_ECOLI_1410_2AGPE181tipp, no gene assigned.
- 2hdecg3p [periplasm] → 2-hexadecanoyl-sn-glycerol 3-phosphate [cytosol]. ijo1366_T_ECOLI_1426_2AGPA160tipp, no gene assigned.
- Sorbitol [extracellular space] ⇌ Sorbitol [periplasm]. ijo1366_T_ECOLI_2022_SBTtex, no gene assigned.
- Phosphoenolpyruvate [cytosol] + Sorbitol [periplasm] → Pyruvate [cytosol] + sbt6p [cytosol]. ijo1366_T_ECOLI_2001_SBTptspp, no gene assigned.
- pyr [periplasm] + H+ [periplasm] ⇌ Pyruvate [cytosol] + H+ [cytosol]. ijo1366_T_ECOLI_1874_PYRt2rpp, no gene assigned.
- Propanal [cytosol] ⇌ Propanal [periplasm]. ijo1366_T_ECOLI_2009_PPALtpp, no gene assigned.
- ppal [extracellular space] ⇌ Propanal [periplasm]. ijo1366_T_ECOLI_2010_PPALtex, no gene assigned.
- progly [extracellular space] ⇌ progly [periplasm]. ijo1366_T_ECOLI_2014_PROGLYtex, no gene assigned.
- H2O [cytosol] + ATP [cytosol] + progly [periplasm] → ADP [cytosol] + Phosphate [cytosol] + H+ [cytosol] + L-Prolinylglycine [cytosol]. ijo1366_T_ECOLI_1628_PROGLYabcpp, no gene assigned.
- H+ [periplasm] + fe3dcit [extracellular space] → H+ [cytosol] + fe3dcit [periplasm]. ijo1366_T_ECOLI_1737_FE3DCITtonex, no gene assigned.
- H2O [cytosol] + ATP [cytosol] + fe3dcit [periplasm] → ADP [cytosol] + Phosphate [cytosol] + H+ [cytosol] + 2 Citrate [cytosol] + fe3 [cytosol]. ijo1366_T_ECOLI_1553_FE3DCITabcpp, no gene assigned.
- urea [extracellular space] ⇌ urea [periplasm]. ijo1366_T_ECOLI_2064_UREAtex, no gene assigned.
- urea [periplasm] ⇌ urea [cytosol]. ijo1366_T_ECOLI_2065_UREAtpp, no gene assigned.
- orot [extracellular space] ⇌ orot [periplasm]. ijo1366_T_ECOLI_1998_OROTtex, no gene assigned.
- 2 H+ [periplasm] + orot [periplasm] → 2 H+ [cytosol] + orot [cytosol]. ijo1366_T_ECOLI_1372_OROTt2_2pp, no gene assigned.
- acmum [extracellular space] → acmum [periplasm]. ijo1366_T_ECOLI_1460_ACMUMtex, no gene assigned.
- Phosphoenolpyruvate [cytosol] + acmum [periplasm] → Pyruvate [cytosol] + N-acetylmuramate 6-phosphate [cytosol]. ijo1366_T_ECOLI_1461_ACMUMptspp, no gene assigned.
- lcts [extracellular space] ⇌ LACT [periplasm]. ijo1366_T_ECOLI_1929_LCTStex, no gene assigned.
- H+ [periplasm] + LACT [periplasm] ⇌ H+ [cytosol] + LACT [cytosol]. ijo1366_T_ECOLI_1853_LCTStpp, no gene assigned.
- H+ [periplasm] + LACT [cytosol] → H+ [cytosol] + LACT [periplasm]. ijo1366_T_ECOLI_1852_LCTSt3ipp, no gene assigned.
- H2S [cytosol] → h2s [periplasm]. ijo1366_T_ECOLI_1903_H2St1pp, no gene assigned.
- h2s [extracellular space] ⇌ h2s [periplasm]. ijo1366_T_ECOLI_1904_H2Stex, no gene assigned.
- mmet [extracellular space] ⇌ mmet [periplasm]. ijo1366_T_ECOLI_1957_MMETtex, no gene assigned.
- H+ [periplasm] + mmet [periplasm] → H+ [cytosol] + mmet [cytosol]. ijo1366_T_ECOLI_1860_MMETt2pp, no gene assigned.
- manglyc [extracellular space] ⇌ manglyc [periplasm]. ijo1366_T_ECOLI_1947_MANGLYCtex, no gene assigned.
- Phosphoenolpyruvate [cytosol] + manglyc [periplasm] → Pyruvate [cytosol] + 2(alpha-D-Mannosyl-6-phosphate)-D-glycerate [cytosol]. ijo1366_T_ECOLI_1948_MANGLYCptspp, no gene assigned.
- fuc-L [extracellular space] ⇌ fuc-L [periplasm]. ijo1366_T_ECOLI_1761_FUCtex, no gene assigned.
- H+ [periplasm] + fuc-L [periplasm] ⇌ H+ [cytosol] + fuc-L [cytosol]. ijo1366_T_ECOLI_1762_FUCtpp, no gene assigned.
- glcn [extracellular space] ⇌ glcn [periplasm]. ijo1366_T_ECOLI_1800_GLCNtex, no gene assigned.
- H+ [periplasm] + glcn [periplasm] ⇌ H+ [cytosol] + glcn [cytosol]. ijo1366_T_ECOLI_1801_GLCNt2rpp, no gene assigned.
- sucr [extracellular space] ⇌ sucr [periplasm]. ijo1366_T_ECOLI_2033_SUCRtex, no gene assigned.
- Phosphoenolpyruvate [cytosol] + sucr [periplasm] → Pyruvate [cytosol] + suc6p [cytosol]. ijo1366_T_ECOLI_2002_SUCptspp, no gene assigned.
- H2O [cytosol] + ATP [cytosol] + crn [periplasm] → ADP [cytosol] + Phosphate [cytosol] + H+ [cytosol] + crn [cytosol]. ijo1366_T_ECOLI_1543_CRNabcpp, no gene assigned.
- H+ [periplasm] + crn [periplasm] ⇌ H+ [cytosol] + crn [cytosol]. ijo1366_T_ECOLI_1674_CRNt2rpp, no gene assigned.
- pnto-R [extracellular space] ⇌ pnto-R [periplasm]. ijo1366_T_ECOLI_2007_PNTOtex, no gene assigned.
- pnto-R [periplasm] + na1 [periplasm] → pnto-R [cytosol] + na1 [cytosol]. ijo1366_T_ECOLI_1969_PNTOt4pp, no gene assigned.
- H+ [periplasm] + na1 [cytosol] → H+ [cytosol] + na1 [periplasm]. ijo1366_T_ECOLI_1864_NAt3pp, no gene assigned.
- gly [periplasm] + na1 [periplasm] → Glycine [cytosol] + na1 [cytosol]. ijo1366_T_ECOLI_1813_GLYt4pp, no gene assigned.
- gly [periplasm] + H+ [periplasm] ⇌ Glycine [cytosol] + H+ [cytosol]. ijo1366_GLYt2pp_copy2, no gene assigned.
- 2 H+ [periplasm] + na1 [cytosol] → 2 H+ [cytosol] + na1 [periplasm]. ijo1366_T_ECOLI_1369_NAt3_2pp, no gene assigned.
- glu-L [periplasm] + na1 [periplasm] → L-Glutamate [cytosol] + na1 [cytosol]. ijo1366_T_ECOLI_1810_GLUt4pp, no gene assigned.
- glu-L [periplasm] + H+ [periplasm] ⇌ L-Glutamate [cytosol] + H+ [cytosol]. ijo1366_T_ECOLI_1809_GLUt2rpp, no gene assigned.
- glu-L [periplasm] + 4abut [cytosol] ⇌ L-Glutamate [cytosol] + 4abut [periplasm]. ijo1366_T_ECOLI_1440_GLUABUTt7pp, no gene assigned.
- H+ [periplasm] + 4abut [periplasm] → H+ [cytosol] + 4abut [cytosol]. ijo1366_T_ECOLI_1442_ABUTt2pp, no gene assigned.
- 4abut [extracellular space] ⇌ 4abut [periplasm]. ijo1366_T_ECOLI_1441_ABUTtex, no gene assigned.
- 3 H+ [periplasm] + 2 na1 [cytosol] → 3 H+ [cytosol] + 2 na1 [periplasm]. ijo1366_T_ECOLI_1375_NAt3_1p5pp, no gene assigned.
- ser-L [periplasm] + na1 [periplasm] → L-Serine [cytosol] + na1 [cytosol]. ijo1366_T_ECOLI_1972_SERt4pp, no gene assigned.
- ser-L [periplasm] + H+ [periplasm] ⇌ L-Serine [cytosol] + H+ [cytosol]. ijo1366_T_ECOLI_1877_SERt2rpp, no gene assigned.
- Ca2+ [cytosol] + na1 [periplasm] ⇌ ca2 [periplasm] + na1 [cytosol]. ijo1366_T_ECOLI_1647_CAt6pp, no gene assigned.
- ca2 [extracellular space] ⇌ ca2 [periplasm]. ijo1366_T_ECOLI_1648_CA2tex, no gene assigned.
- ac [periplasm] + na1 [periplasm] → Acetate [cytosol] + na1 [cytosol]. ijo1366_T_ECOLI_1448_ACt4pp, no gene assigned.
- ac [periplasm] + H+ [periplasm] ⇌ Acetate [cytosol] + H+ [cytosol]. ijo1366_T_ECOLI_1447_ACt2rpp, no gene assigned.
- glyclt [periplasm] + na1 [periplasm] → glyclt [cytosol] + na1 [cytosol]. ijo1366_T_ECOLI_1827_GLYCLTt4pp, no gene assigned.
- H+ [periplasm] + glyclt [periplasm] ⇌ H+ [cytosol] + glyclt [cytosol]. ijo1366_T_ECOLI_1826_GLYCLTt2rpp, no gene assigned.
- pro-L [periplasm] + na1 [periplasm] → L-Proline [cytosol] + na1 [cytosol]. ijo1366_T_ECOLI_1971_PROt4pp, no gene assigned.
- H+ [periplasm] + pro-L [periplasm] ⇌ H+ [cytosol] + L-Proline [cytosol]. ijo1366_T_ECOLI_1871_PROt2rpp, no gene assigned.
- ppa [periplasm] + na1 [periplasm] → ppa [cytosol] + na1 [cytosol]. ijo1366_T_ECOLI_1970_PPAt4pp, no gene assigned.
- thr-L [periplasm] + na1 [periplasm] → L-Threonine [cytosol] + na1 [cytosol]. ijo1366_T_ECOLI_1973_THRt4pp, no gene assigned.
- H+ [periplasm] + L-Threonine [cytosol] → H+ [cytosol] + thr-L [periplasm]. ijo1366_T_ECOLI_1880_THRt2pp, no gene assigned.
- H2O [cytosol] + ATP [cytosol] + thr-L [periplasm] → ADP [cytosol] + Phosphate [cytosol] + H+ [cytosol] + L-Threonine [cytosol]. ijo1366_T_ECOLI_1636_THRabcpp, no gene assigned.
- H+ [periplasm] + thr-L [periplasm] ⇌ H+ [cytosol] + L-Threonine [cytosol]. ijo1366_T_ECOLI_1881_THRt2rpp, no gene assigned.
- thr-L [extracellular space] ⇌ thr-L [periplasm]. ijo1366_T_ECOLI_2039_THRtex, no gene assigned.
- inost [periplasm] + na1 [periplasm] → inost [cytosol] + na1 [cytosol]. ijo1366_T_ECOLI_1918_INOSTt4pp, no gene assigned.
- L-Alanine [periplasm] + na1 [periplasm] → L-Alanine [cytosol] + na1 [cytosol]. ijo1366_T_ECOLI_1487_ALAt4pp, no gene assigned.
- L-Alanine [periplasm] + H+ [periplasm] ⇌ L-Alanine [cytosol] + H+ [cytosol]. ijo1366_ALAt2pp_copy2, no gene assigned.
- glcur1p [extracellular space] ⇌ glcur1p [periplasm]. ijo1366_T_ECOLI_1806_GLCUR1Ptex, no gene assigned.
- galt [extracellular space] ⇌ galt [periplasm]. ijo1366_T_ECOLI_1785_GALTtex, no gene assigned.
- Phosphoenolpyruvate [cytosol] + galt [periplasm] → Pyruvate [cytosol] + galt1p [cytosol]. ijo1366_T_ECOLI_1786_GALTptspp, no gene assigned.
- g3ps [extracellular space] ⇌ g3ps [periplasm]. ijo1366_T_ECOLI_1772_G3PStex, no gene assigned.
- H2O [cytosol] + ATP [cytosol] + g3ps [periplasm] → ADP [cytosol] + Phosphate [cytosol] + H+ [cytosol] + g3ps [cytosol]. ijo1366_T_ECOLI_1563_G3PSabcpp, no gene assigned.
- 4hba [cytosol] → 4hba [extracellular space]. T_ECOLI_254_DM_4HBA, no gene assigned.
- H2O [cytosol] + ATP [cytosol] + Phosphatidylglycerol (dihexadec-9-enoyl, n-C16:1) [cytosol] → ADP [cytosol] + Phosphate [cytosol] + H+ [cytosol] + pg161 [periplasm]. ijo1366_T_ECOLI_1615_PG161abcpp, no gene assigned.
- acgam1p [extracellular space] ⇌ acgam1p [periplasm]. ijo1366_T_ECOLI_1457_ACGAM1Ptex, no gene assigned.
- zn2 [extracellular space] ⇌ Zn2+ [periplasm]. ijo1366_T_ECOLI_2074_Zn2tex, no gene assigned.
- H2O [cytosol] + ATP [cytosol] + Zn2+ [periplasm] → ADP [cytosol] + Phosphate [cytosol] + Zn2+ [cytosol] + H+ [cytosol]. ijo1366_T_ECOLI_1642_ZNabcpp, no gene assigned.
- Zn2+ [cytosol] + H+ [periplasm] → Zn2+ [periplasm] + H+ [cytosol]. ijo1366_T_ECOLI_1896_ZN2t3pp, no gene assigned.
- Zn2+ [periplasm] → Zn2+ [cytosol]. ijo1366_T_ECOLI_2075_ZN2tpp, no gene assigned.
- H2O [cytosol] + ATP [cytosol] + Zn2+ [cytosol] → ADP [cytosol] + Phosphate [cytosol] + Zn2+ [periplasm] + H+ [cytosol]. ijo1366_T_ECOLI_1641_ZN2abcpp, no gene assigned.
- etha [extracellular space] ⇌ etha [periplasm]. ijo1366_T_ECOLI_1723_ETHAtex, no gene assigned.
- H+ [periplasm] + etha [periplasm] → H+ [cytosol] + etha [cytosol]. ijo1366_T_ECOLI_1724_ETHAt2pp, no gene assigned.
- H2O [cytosol] + ATP [cytosol] + 1,2-ditetradecanoyl-sn-glycerol 3-phosphate [cytosol] → ADP [cytosol] + Phosphate [cytosol] + H+ [cytosol] + pa140 [periplasm]. ijo1366_T_ECOLI_1598_PA140abcpp, no gene assigned.
- 2agpg160 [periplasm] → 2-Acyl-sn-glycero-3-phosphoglycerol (n-C16:0) [cytosol]. ijo1366_T_ECOLI_1414_2AGPG160tipp, no gene assigned.
- acgam [extracellular space] ⇌ acgam [periplasm]. ijo1366_T_ECOLI_1455_ACGAtex, no gene assigned.
- Phosphoenolpyruvate [cytosol] + acgam [periplasm] → Pyruvate [cytosol] + acgam6p [cytosol]. ijo1366_T_ECOLI_1456_ACGAptspp, no gene assigned.
- ethso3 [extracellular space] ⇌ ethso3 [periplasm]. ijo1366_T_ECOLI_1725_ETHSO3tex, no gene assigned.
- H2O [cytosol] + ATP [cytosol] + ethso3 [periplasm] → ADP [cytosol] + Phosphate [cytosol] + H+ [cytosol] + Ethanesulfonate [cytosol]. ijo1366_T_ECOLI_1550_ETHSO3abcpp, no gene assigned.
- for [extracellular space] ⇌ for [periplasm]. ijo1366_T_ECOLI_1750_FORtex, no gene assigned.
- for [periplasm] + 2 H+ [cytosol] + Q [cytosol] → CO2 [cytosol] + H+ [periplasm] + QH2 [cytosol]. ECOLI_1752_FDH4pp_nottransport, no gene assigned.
- Nitrate [periplasm] + QH2 [cytosol] → H2O [periplasm] + Nitrite [periplasm] + Q [cytosol]. ijo1366_ECOLI_1987_NO3R1bpp_nottransport, no gene assigned.
- 2 H+ [periplasm] + Nitrite [periplasm] + 3 Menaquinol [cytosol] → 2 H2O [periplasm] + 3 mql7 [cytosol] + nh4 [periplasm]. ijo1366_T_ECOLI_1366_NTRIR4pp, no gene assigned.
- 2 H+ [cytosol] + H2 [cytosol] + mql7 [cytosol] → 2 H+ [periplasm] + Menaquinol [cytosol]. ijo1366_T_ECOLI_1360_HYD2pp, no gene assigned.
- Menaquinol [cytosol] + DMSO [periplasm] → H2O [periplasm] + Methyl sulfide [periplasm] + mql7 [cytosol]. ijo1366_ECOLI_1709_DMSOR1pp_nottransport, no gene assigned.
- dms [extracellular space] ⇌ Methyl sulfide [periplasm]. ijo1366_T_ECOLI_1707_DMStex, no gene assigned.
- NADH [cytosol] + 4 H+ [cytosol] + mql7 [cytosol] → NAD [cytosol] + 3 H+ [periplasm] + Menaquinol [cytosol]. ijo1366_T_ECOLI_1379_NADH17pp, no gene assigned.
- Nitrate [periplasm] + Menaquinol [cytosol] → H2O [periplasm] + Nitrite [periplasm] + mql7 [cytosol]. ijo1366_ECOLI_1963_NO3R2bpp_nottransport, no gene assigned.
- H+ [periplasm] + Nitrite [periplasm] ⇌ H+ [cytosol] + no2 [cytosol]. ijo1366_T_ECOLI_1866_NO2t2rpp, no gene assigned.
- no2 [cytosol] + Nitrate [periplasm] → Nitrite [periplasm] + no3 [cytosol]. ijo1366_T_ECOLI_1984_NO3t7pp, no gene assigned.
- 2 H+ [periplasm] + Nitrite [periplasm] + 3 QH2 [cytosol] → 2 H2O [periplasm] + 3 Q [cytosol] + nh4 [periplasm]. ijo1366_T_ECOLI_1371_NTRIR3pp, no gene assigned.
- H2O [periplasm] + glc-D [periplasm] + Q [cytosol] → H+ [periplasm] + glcn [periplasm] + QH2 [cytosol]. ijo1366_ECOLI_1798_GLCDpp_nottransport, no gene assigned.
- 0.5 O2 [cytosol] + 4 H+ [cytosol] + QH2 [cytosol] → H2O [cytosol] + 4 H+ [periplasm] + Q [cytosol]. ijo1366_T_ECOLI_1378_CYTBO3_4pp, no gene assigned.
- NADH [cytosol] + 4 H+ [cytosol] + Q [cytosol] → NAD [cytosol] + 3 H+ [periplasm] + QH2 [cytosol]. ijo1366_T_ECOLI_1380_NADH16pp, no gene assigned.
- 2 H+ [cytosol] + no3 [cytosol] + QH2 [cytosol] → H2O [cytosol] + 2 H+ [periplasm] + no2 [cytosol] + Q [cytosol]. ijo1366_T_ECOLI_1365_NO3R1pp, no gene assigned.
- 2 H+ [cytosol] + H2 [cytosol] + Q [cytosol] → 2 H+ [periplasm] + QH2 [cytosol]. ijo1366_T_ECOLI_1361_HYD1pp, no gene assigned.
- 0.5 O2 [cytosol] + 2 H+ [cytosol] + QH2 [cytosol] → H2O [cytosol] + 2 H+ [periplasm] + Q [cytosol]. ijo1366_T_ECOLI_1359_CYTBDpp, no gene assigned.
- for [periplasm] + 2 H+ [cytosol] + Q [cytosol] → co2 [periplasm] + H+ [periplasm] + QH2 [cytosol]. Formate dehydrogenase (quinone-8) (periplasm), no gene assigned.
- no2 [extracellular space] ⇌ Nitrite [periplasm]. ijo1366_T_ECOLI_1985_NO2tex, no gene assigned.
- 2 H+ [cytosol] + no3 [cytosol] + Menaquinol [cytosol] → H2O [cytosol] + 2 H+ [periplasm] + no2 [cytosol] + mql7 [cytosol]. ijo1366_T_ECOLI_1364_NO3R2pp, no gene assigned.
- for [periplasm] + 2 H+ [cytosol] + mql7 [cytosol] → CO2 [cytosol] + H+ [periplasm] + Menaquinol [cytosol]. ECOLI_1751_FDH5pp_nottransport, no gene assigned.
- 0.5 O2 [cytosol] + 2 H+ [cytosol] + Menaquinol [cytosol] → H2O [cytosol] + 2 H+ [periplasm] + mql7 [cytosol]. ijo1366_T_ECOLI_1363_CYTBD2pp, no gene assigned.
- for [periplasm] + 2 H+ [cytosol] + mql7 [cytosol] → co2 [periplasm] + H+ [periplasm] + Menaquinol [cytosol]. Formate Dehydrogenase (menaquinone-8) (periplasm), no gene assigned.
- H+ [periplasm] + tmao [periplasm] + Menaquinol [cytosol] → H2O [periplasm] + tma [periplasm] + mql7 [cytosol]. ijo1366_ECOLI_1863_TMAOR1pp_nottransport, no gene assigned.
- tma [extracellular space] ⇌ tma [periplasm]. ijo1366_T_ECOLI_2043_TMAtex, no gene assigned.
- for [periplasm] + H+ [periplasm] → for [cytosol] + H+ [cytosol]. ijo1366_T_ECOLI_1753_FORt2pp, no gene assigned.
- for [cytosol] → for [periplasm]. ijo1366_T_ECOLI_1749_FORtppi, no gene assigned.
- glyc3p [extracellular space] ⇌ glyc3p [periplasm]. ijo1366_T_ECOLI_1823_GLYC3Ptex, no gene assigned.
- H2O [cytosol] + ATP [cytosol] + glyc3p [periplasm] → ADP [cytosol] + Phosphate [cytosol] + H+ [cytosol] + Glycerol-3-phosphate [cytosol]. ijo1366_T_ECOLI_1569_GLYC3Pabcpp, no gene assigned.
- Phosphate [cytosol] + glyc3p [periplasm] → Phosphate [periplasm] + Glycerol-3-phosphate [cytosol]. ijo1366_T_ECOLI_1824_GLYC3Pt6pp, no gene assigned.
- nh4 [extracellular space] ⇌ nh4 [periplasm]. ijo1366_T_ECOLI_1976_NH4tex, no gene assigned.
- fald [extracellular space] ⇌ fald [periplasm]. ijo1366_T_ECOLI_1730_FALDtex, no gene assigned.
- fald [periplasm] ⇌ Formaldehyde [cytosol]. ijo1366_T_ECOLI_1731_FALDtpp, no gene assigned.
- pser-L [extracellular space] ⇌ pser-L [periplasm]. ijo1366_T_ECOLI_2016_PSERtex, no gene assigned.
- mal-L [extracellular space] ⇌ mal-L [periplasm]. ijo1366_T_ECOLI_1936_MALtex, no gene assigned.
- 3 H+ [periplasm] + mal-L [periplasm] → 3 H+ [cytosol] + L-Malate [cytosol]. ijo1366_T_ECOLI_1376_MALt2_3pp, no gene assigned.
- H+ [periplasm] + L-Malate [cytosol] → H+ [cytosol] + mal-L [periplasm]. L-malate transport out via proton antiport (periplasm), no gene assigned.
- 2 H+ [periplasm] + mal-L [periplasm] → 2 H+ [cytosol] + L-Malate [cytosol]. ijo1366_T_ECOLI_1368_MALt2_2pp, no gene assigned.
- H+ [periplasm] + cbl1 [extracellular space] → H+ [cytosol] + cbl1 [periplasm]. ijo1366_T_ECOLI_1650_CBL1tonex, no gene assigned.
- H2O [cytosol] + ATP [cytosol] + cbl1 [periplasm] → ADP [cytosol] + Phosphate [cytosol] + H+ [cytosol] + cbl1 [cytosol]. ijo1366_T_ECOLI_1525_CBL1abcpp, no gene assigned.
- cys-L [extracellular space] ⇌ cys-L [periplasm]. ijo1366_T_ECOLI_1687_CYStex, no gene assigned.
- H2O [cytosol] + ATP [cytosol] + cys-L [periplasm] → ADP [cytosol] + Phosphate [cytosol] + H+ [cytosol] + L-Cysteine [cytosol]. ijo1366_T_ECOLI_1549_CYSabcpp, no gene assigned.
- H2O [cytosol] + ATP [cytosol] + L-Cysteine [cytosol] → ADP [cytosol] + Phosphate [cytosol] + H+ [cytosol] + cys-L [periplasm]. ijo1366_T_ECOLI_1548_CYSabc2pp, no gene assigned.
- L-Cysteine [cytosol] → cys-L [periplasm]. ijo1366_T_ECOLI_1686_CYStpp, no gene assigned.
- H+ [periplasm] + fe3hox-un [cytosol] → H+ [cytosol] + fe3hox-un [periplasm]. T_ECOLI_1739_FE3HOXUtex, no gene assigned.
- H+ [periplasm] + fe3hox-un [periplasm] → H+ [cytosol] + fe3hox-un [extracellular space]. T_ECOLI_1740_FE3HOXUtpp, no gene assigned.
- H+ [periplasm] + fe3hox-un [periplasm] → H+ [cytosol] + fe3hox-un [extracellular space]. Fe(III)hydroxamate unloaded secretion (extracellular), no gene assigned.
- galct-D [extracellular space] ⇌ galct-D [periplasm]. ijo1366_T_ECOLI_1779_GALCTtex, no gene assigned.
- H+ [periplasm] + galct-D [periplasm] ⇌ H+ [cytosol] + galct-D [cytosol]. ijo1366_T_ECOLI_1780_GALCTt2rpp, no gene assigned.
- cys-D [extracellular space] ⇌ D-Cysteine [periplasm]. ijo1366_T_ECOLI_1685_CYSDtex, no gene assigned.
- H2O [cytosol] + ATP [cytosol] + D-Cysteine [periplasm] → ADP [cytosol] + Phosphate [cytosol] + H+ [cytosol] + D-Cysteine [cytosol]. ijo1366_T_ECOLI_1547_CYSDabcpp, no gene assigned.
- gmp [extracellular space] ⇌ gmp [periplasm]. ijo1366_T_ECOLI_1828_GMPtex, no gene assigned.
- gal-bD [extracellular space] ⇌ gal-bD [periplasm]. ijo1366_T_ECOLI_1775_GALBDtex, no gene assigned.
- H2O [cytosol] + ATP [cytosol] + Phosphatidylethanolamine (didodecanoyl, n-C12:0) [cytosol] → ADP [cytosol] + Phosphate [cytosol] + H+ [cytosol] + pe120 [periplasm]. ijo1366_T_ECOLI_1604_PE120abcpp, no gene assigned.
- co2 [periplasm] ⇌ CO2 [cytosol]. ijo1366_T_ECOLI_1662_CO2tpp, no gene assigned.
- xmp [extracellular space] ⇌ xmp [periplasm]. ijo1366_T_ECOLI_2070_XMPtex, no gene assigned.
- 12dgr181 [periplasm] → 1,2-Diacyl-sn-glycerol (dioctadec-11-enoyl, n-C18:1) [cytosol]. ijo1366_T_ECOLI_1387_12DGR181tipp, no gene assigned.
- 2hdec9eg3p [periplasm] → 2-hexadec-9-enoyl-sn-glycerol 3-phosphate [cytosol]. ijo1366_T_ECOLI_1425_2AGPA161tipp, no gene assigned.
- Pyruvate [extracellular space] ⇌ pyr [periplasm]. ijo1366_T_ECOLI_2018_PYRtex, no gene assigned.
- trp-L [extracellular space] ⇌ trp-L [periplasm]. ijo1366_T_ECOLI_2046_TRPtex, no gene assigned.
- trp-L [periplasm] + H+ [periplasm] ⇌ L-Tryptophan [cytosol] + H+ [cytosol]. ijo1366_T_ECOLI_1885_TRPt2rpp, no gene assigned.
- psclys [extracellular space] ⇌ psclys [periplasm]. ijo1366_T_ECOLI_2015_PSCLYStex, no gene assigned.
- H+ [periplasm] + psclys [periplasm] → H+ [cytosol] + Psicoselysine [cytosol]. ijo1366_T_ECOLI_1872_PSCLYSt2pp, no gene assigned.
- 2agpg141 [periplasm] → 2-Acyl-sn-glycero-3-phosphoglycerol (n-C14:1) [cytosol]. ijo1366_T_ECOLI_1413_2AGPG141tipp, no gene assigned.
- H+ [periplasm] + anhgm3p [periplasm] → H+ [cytosol] + N-Acetyl-D-glucosamine(anhydrous)N-Acetylmuramyl-tripeptide [cytosol]. ijo1366_ECOLI_1497_AGM3Pt2pp_nottransport, no gene assigned.
- 12ppd-S [extracellular space] ⇌ 12ppd-S [periplasm]. ijo1366_T_ECOLI_1390_12PPDStex, no gene assigned.
- 12ppd-S [periplasm] ⇌ 12ppd-S [cytosol]. ijo1366_T_ECOLI_1391_12PPDStpp, no gene assigned.
- ser-D [extracellular space] ⇌ ser-D [periplasm]. ijo1366_T_ECOLI_2023_DSERtex, no gene assigned.
- H+ [periplasm] + ser-D [periplasm] → H+ [cytosol] + ser-D [cytosol]. ijo1366_T_ECOLI_1876_DSERt2pp, no gene assigned.
- H2O [cytosol] + ATP [cytosol] + Phosphatidylglycerophosphate (dihexadec-9-enoyl, n-C16:1) [cytosol] → ADP [cytosol] + Phosphate [cytosol] + H+ [cytosol] + pgp161 [periplasm]. ijo1366_T_ECOLI_1622_PGP161abcpp, no gene assigned.
- gal [extracellular space] ⇌ gal [periplasm]. ijo1366_T_ECOLI_1776_GALtex, no gene assigned.
- H2O [cytosol] + ATP [cytosol] + gal [periplasm] → ADP [cytosol] + Phosphate [cytosol] + H+ [cytosol] + gal [cytosol]. ijo1366_T_ECOLI_1564_GALabcpp, no gene assigned.
- H+ [periplasm] + gal [periplasm] → H+ [cytosol] + gal [cytosol]. ijo1366_T_ECOLI_1777_GALt2pp, no gene assigned.
- 3'-CMP [extracellular space] ⇌ 3cmp [periplasm]. ijo1366_T_ECOLI_1433_3CMPtex, no gene assigned.
- chol [extracellular space] ⇌ chol [periplasm]. ijo1366_T_ECOLI_1655_CHLtex, no gene assigned.
- H2O [cytosol] + ATP [cytosol] + chol [periplasm] → ADP [cytosol] + Phosphate [cytosol] + H+ [cytosol] + chol [cytosol]. ijo1366_T_ECOLI_1528_CHLabcpp, no gene assigned.
- H+ [periplasm] + chol [periplasm] → H+ [cytosol] + chol [cytosol]. ijo1366_T_ECOLI_1656_CHLt2pp, no gene assigned.
- LalaDgluMdapDala [extracellular space] ⇌ LalaDgluMdapDala [periplasm]. ijo1366_T_ECOLI_1927_4PEPTtex, no gene assigned.
- H2O [cytosol] + ATP [cytosol] + LalaDgluMdapDala [periplasm] → ADP [cytosol] + Phosphate [cytosol] + H+ [cytosol] + L-alanine-D-glutamate-meso-2,6-diaminoheptanedioate-D-alanine [cytosol]. ijo1366_ECOLI_1928_4PEPTabcpp_nottransport, no gene assigned.
- acgal [extracellular space] ⇌ acgal [periplasm]. ijo1366_T_ECOLI_1453_ACGALtex, no gene assigned.
- ni2 [extracellular space] ⇌ ni2 [periplasm]. ijo1366_T_ECOLI_1978_NI2tex, no gene assigned.
- H2O [cytosol] + ATP [cytosol] + ni2 [periplasm] → ADP [cytosol] + Phosphate [cytosol] + H+ [cytosol] + ni2 [cytosol]. ijo1366_T_ECOLI_1595_NI2uabcpp, no gene assigned.
- H2O [cytosol] + ATP [cytosol] + ni2 [cytosol] → ADP [cytosol] + Phosphate [cytosol] + H+ [cytosol] + ni2 [periplasm]. ijo1366_T_ECOLI_1594_NI2abcpp, no gene assigned.
- ni2 [periplasm] → ni2 [cytosol]. ijo1366_T_ECOLI_1979_NI2tpp, no gene assigned.
- H+ [periplasm] + ni2 [cytosol] → H+ [cytosol] + ni2 [periplasm]. ijo1366_T_ECOLI_1865_NI2t3pp, no gene assigned.
- etoh [extracellular space] ⇌ etoh [periplasm]. ijo1366_T_ECOLI_1726_ETOHtex, no gene assigned.
- H+ [periplasm] + etoh [periplasm] ⇌ H+ [cytosol] + etoh [cytosol]. T_ECOLI_1727_ETOHt2rpp, no gene assigned.
- etoh [periplasm] ⇌ etoh [cytosol]. Ethanol reversible transport via diffusion (periplasm), no gene assigned.
- 23cgmp [extracellular space] ⇌ 23cgmp [periplasm]. ijo1366_T_ECOLI_1398_23CGMPtex, no gene assigned.
- H2O [cytosol] + ATP [cytosol] + 1,2-didodecanoyl-sn-glycerol 3-phosphate [cytosol] → ADP [cytosol] + Phosphate [cytosol] + H+ [cytosol] + pa120 [periplasm]. ijo1366_T_ECOLI_1597_PA120abcpp, no gene assigned.
- oxam [cytosol] → oxam [extracellular space]. T_ECOLI_1115_DM_OXAM, no gene assigned.
- H2O [cytosol] + ATP [cytosol] + Phosphatidylglycerol (ditetradecanoyl, n-C14:0) [cytosol] → ADP [cytosol] + Phosphate [cytosol] + H+ [cytosol] + pg140 [periplasm]. ijo1366_T_ECOLI_1612_PG140abcpp, no gene assigned.
- acmana [extracellular space] ⇌ acmana [periplasm]. ijo1366_T_ECOLI_1458_ACMANAtex, no gene assigned.
- Phosphoenolpyruvate [cytosol] + acmana [periplasm] → Pyruvate [cytosol] + acmanap [cytosol]. ijo1366_T_ECOLI_1459_ACMANAptspp, no gene assigned.
- 2ddglcn [extracellular space] ⇌ 2ddglcn [periplasm]. ijo1366_T_ECOLI_1419_DDGLCNtex, no gene assigned.
- H+ [periplasm] + 2ddglcn [periplasm] ⇌ H+ [cytosol] + 2ddglcn [cytosol]. ijo1366_T_ECOLI_1420_DDGLCNt2rpp, no gene assigned.
- g6p [extracellular space] ⇌ g6p [periplasm]. ijo1366_T_ECOLI_1773_G6Ptex, no gene assigned.
- 2 Phosphate [cytosol] + g6p [periplasm] → 2 Phosphate [periplasm] + D-glucose-6-phosphate [cytosol]. ijo1366_T_ECOLI_1774_G6Pt6_2pp, no gene assigned.
- H2O [cytosol] + ATP [cytosol] + Phosphatidylglycerol (dioctadec-11-enoyl, n-C18:1) [cytosol] → ADP [cytosol] + Phosphate [cytosol] + H+ [cytosol] + pg181 [periplasm]. ijo1366_T_ECOLI_1617_PG181abcpp, no gene assigned.
- o2 [extracellular space] ⇌ O2 [periplasm]. ijo1366_T_ECOLI_1990_O2tex, no gene assigned.
- cyan [extracellular space] ⇌ cyan [periplasm]. ijo1366_T_ECOLI_1682_CYANtex, no gene assigned.
- hxan [extracellular space] ⇌ hxan [periplasm]. ijo1366_T_ECOLI_1911_HYXNtex, no gene assigned.
- hxan [periplasm] ⇌ HYXN [cytosol]. ijo1366_T_ECOLI_1912_HYXNtpp, no gene assigned.
- Acetaldehyde [extracellular space] ⇌ acald [periplasm]. ijo1366_T_ECOLI_1451_ACALDtex, no gene assigned.
- acald [periplasm] ⇌ Acetaldehyde [cytosol]. ijo1366_T_ECOLI_1452_ACALDtpp, no gene assigned.
- H2O [cytosol] + ATP [cytosol] + Phosphatidylethanolamine (ditetradec-7-enoyl, n-C14:1) [cytosol] → ADP [cytosol] + Phosphate [cytosol] + H+ [cytosol] + pe141 [periplasm]. ijo1366_T_ECOLI_1606_PE141abcpp, no gene assigned.
- cynt [extracellular space] ⇌ cynt [periplasm]. ijo1366_T_ECOLI_1683_CYNTtex, no gene assigned.
- H+ [periplasm] + cynt [periplasm] → H+ [cytosol] + cynt [cytosol]. ijo1366_T_ECOLI_1684_CYNTt2pp, no gene assigned.
- 3hpppn [extracellular space] ⇌ 3hpppn [periplasm]. ijo1366_T_ECOLI_1437_HPPPNtex, no gene assigned.
- 3hpppn [periplasm] + H+ [periplasm] ⇌ 3-(3-hydroxy-phenyl)propionate [cytosol] + H+ [cytosol]. ijo1366_T_ECOLI_1438_HPPPNt2rpp, no gene assigned.
- H+ [periplasm] + hom-L [cytosol] → H+ [cytosol] + hom-L [periplasm]. ijo1366_T_ECOLI_1841_HOMt2pp, no gene assigned.
- hom-L [extracellular space] ⇌ hom-L [periplasm]. ijo1366_T_ECOLI_1909_HOMtex, no gene assigned.
- frulys [extracellular space] ⇌ frulys [periplasm]. ijo1366_T_ECOLI_1757_FRULYStex, no gene assigned.
- H+ [periplasm] + frulys [periplasm] → H+ [cytosol] + Fructoselysine [cytosol]. ijo1366_T_ECOLI_1758_FRULYSt2pp, no gene assigned.
- galur [extracellular space] ⇌ galur [periplasm]. ijo1366_T_ECOLI_1787_GALURtex, no gene assigned.
- H+ [periplasm] + galur [periplasm] ⇌ H+ [cytosol] + galur [cytosol]. ijo1366_T_ECOLI_1788_GALURt2rpp, no gene assigned.
- gam [extracellular space] ⇌ gam [periplasm]. ijo1366_T_ECOLI_1789_GAMtex, no gene assigned.
- Phosphoenolpyruvate [cytosol] + gam [periplasm] → Pyruvate [cytosol] + gam6p [cytosol]. ijo1366_T_ECOLI_1790_GAMptspp, no gene assigned.
- Glucuronate [extracellular space] ⇌ glcur [periplasm]. ijo1366_T_ECOLI_1804_GLCURtex, no gene assigned.
- H+ [periplasm] + glcur [periplasm] ⇌ H+ [cytosol] + glcur [cytosol]. ijo1366_T_ECOLI_1805_GLCURt2rpp, no gene assigned.
- so3 [extracellular space] ⇌ so3 [periplasm]. ijo1366_T_ECOLI_2028_SO3tex, no gene assigned.
- his-L [extracellular space] ⇌ his-L [periplasm]. ijo1366_T_ECOLI_1908_HIStex, no gene assigned.
- H+ [periplasm] + his-L [periplasm] ⇌ H+ [cytosol] + L-Histidine [cytosol]. ijo1366_T_ECOLI_1840_HISt2rpp, no gene assigned.
- H2O [cytosol] + ATP [cytosol] + his-L [periplasm] → ADP [cytosol] + Phosphate [cytosol] + H+ [cytosol] + L-Histidine [cytosol]. ijo1366_T_ECOLI_1573_HISabcpp, no gene assigned.
- H2O [cytosol] + ATP [cytosol] + Phosphate [periplasm] → ADP [cytosol] + 2 Phosphate [cytosol] + H+ [cytosol]. ijo1366_T_ECOLI_1626_PIuabcpp, no gene assigned.
- cu2 [extracellular space] ⇌ cu2 [periplasm]. ijo1366_T_ECOLI_1680_CU2tex, no gene assigned.
- cu2 [periplasm] → cu2 [cytosol]. ijo1366_T_ECOLI_1681_CU2tpp, no gene assigned.
- H2O [cytosol] + ATP [cytosol] + cu2 [cytosol] → ADP [cytosol] + Phosphate [cytosol] + H+ [cytosol] + cu2 [periplasm]. ijo1366_T_ECOLI_1546_CU2abcpp, no gene assigned.
- gly [extracellular space] ⇌ gly [periplasm]. ijo1366_T_ECOLI_1811_GLYtex, no gene assigned.
- gly [periplasm] + H+ [periplasm] → Glycine [cytosol] + H+ [cytosol]. ijo1366_T_ECOLI_1812_GLYt2pp, no gene assigned.
- xtsn [extracellular space] ⇌ xtsn [periplasm]. ijo1366_T_ECOLI_2071_XTSNtex, no gene assigned.
- H+ [periplasm] + xtsn [periplasm] ⇌ H+ [cytosol] + xtsn [cytosol]. ijo1366_T_ECOLI_1893_XTSNt2rpp, no gene assigned.
- val-L [extracellular space] ⇌ L-Valine [periplasm]. ijo1366_T_ECOLI_2067_VALtex, no gene assigned.
- H+ [periplasm] + L-Valine [periplasm] ⇌ H+ [cytosol] + L-Valine [cytosol]. ijo1366_T_ECOLI_1891_VALt2rpp, no gene assigned.
- H2O [cytosol] + ATP [cytosol] + L-Valine [periplasm] → ADP [cytosol] + Phosphate [cytosol] + H+ [cytosol] + L-Valine [cytosol]. ijo1366_T_ECOLI_1639_VALabcpp, no gene assigned.
- hxa [extracellular space] ⇌ hxa [periplasm]. ijo1366_T_ECOLI_1910_HXAtex, no gene assigned.
- ATP [cytosol] + CoA [cytosol] + H+ [periplasm] + hxa [periplasm] → PPi [cytosol] + AMP [cytosol] + H+ [cytosol] + hxcoa [cytosol]. ijo1366_ECOLI_1533_FACOAL60t2pp_nottransport, no gene assigned.
- H+ [periplasm] + hxa [periplasm] ⇌ H+ [cytosol] + hxa [cytosol]. ijo1366_T_ECOLI_1842_HEXt2rpp, no gene assigned.
- 2agpe141 [periplasm] → 2-Acyl-sn-glycero-3-phosphoethanolamine (n-C14:1) [cytosol]. ijo1366_T_ECOLI_1406_2AGPE141tipp, no gene assigned.
- H2O [cytosol] + ATP [cytosol] + Heme [cytosol] → ADP [cytosol] + Phosphate [cytosol] + pheme [periplasm] + H+ [cytosol]. ijo1366_T_ECOLI_1625_PHEMEabcpp, no gene assigned.
- pheme [periplasm] → pheme [extracellular space]. ijo1366_T_ECOLI_2005_PHEMEtiex, no gene assigned.
- 23dappa [extracellular space] ⇌ 23dappa [periplasm]. ijo1366_T_ECOLI_1400_23DAPPAtex, no gene assigned.
- H+ [periplasm] + 23dappa [periplasm] → H+ [cytosol] + 2,3-Diaminopropionate [cytosol]. ijo1366_T_ECOLI_1401_23DAPPAt2pp, no gene assigned.